Lysine degradation in an organism or community that the file does not name
Subsystem of Mageeibacillus_0 (cgj-tang/MAMBO_MCMC_run), a genome-scale metabolic model of an organism or community that the file does not name. It holds 3 reactions and 3 genes.
The model file names no subsystems; reactions are grouped by the subsystem or pathway that their identifiers have in BiGG, VMH, KEGG or MetaCyc, so a group may be only a fragment of its pathway.

1. Butanoyl-CoA:(acceptor) 2,3-oxidoreductase (rxn00868_c0), EC 1.3.1.44, 1.3.8.1
   NADH + H+ + Crotonyl-CoA -> NAD + Butyryl-CoA  (cytosol_0)
   Genes: kb|g.3028.peg.1349

2. L-Lysine carboxy-lyase (rxn00322_c0), EC 4.1.1.18
   L-Lysine + H+ -> CO2 + Cadaverine  (cytosol_0)
   Genes: (kb|g.3028.peg.1284) or (kb|g.3028.peg.1294)

3. 6-Amino-2-oxohexanoate cyclation (rxn02916_c0)
   2-Oxo-6-aminocaproate -> H2O + H+ + delta1-Piperideine-2-carboxylate  (cytosol_0)
   Genes: unknown gene